ec042 (PaulineGHG/aucomana): ethanolamine utilization
Organism: an organism or community that the file does not name
5 reactions and 19 genes.

reaction | equation | compartment | EC | gene rule | PMID
Acetate kinase | ATP + acetate <-> ADP + acetyl phosphate | cytosol | - | (EC042_3407) or (EC042_2537) or (EC042_2016) | -
phosphate acetyltransferase | phosphate + acetyl-CoA <-> acetyl phosphate + CoA | cytosol | - | (EC042_2657) or (EC042_2538) or (EC042_2743) or (EC042_2662) | -
aldehyde-alcohol dehydrogenase [includes: alcohol dehydrogenase; acetaldehyde dehydrogenase [acetylating]] | ethanol + NAD+ <-> acetaldehyde + NADH + H+ | cytosol | - | (EC042_1611) or (EC042_1294) or (EC042_3900) or (EC042_2652) or (EC042_0393) or (EC042_0638) or (EC042_3537) or (EC042_0361) | -
aldehyde-alcohol dehydrogenase [includes: alcohol dehydrogenase; acetaldehyde dehydrogenase [acetylating]] | acetaldehyde + CoA + NAD+ <-> acetyl-CoA + NADH + H+ | cytosol | - | (EC042_1294) or (EC042_2654) or (EC042_0388) | -
Ethanolamine ammonia-lyase light | ethanolamine -> acetaldehyde + ammonium | cytosol | - | (EC042_2649) or (EC042_2648) | -